Mageeibacillus_0 (cgj-tang/MAMBO_MCMC_run): Reactions with no subsystem (part 2 of 2)
Organism: an organism or community that the file does not name
265 reactions and 152 genes.

121. 10-methyl-3-oxo-undecanoyl-ACP:NADP+ oxidoreductase, EC 1.1.1.0
   NADPH + H+ + 10-methyl-3-oxo-undecanoyl-ACP <=> NADP + 10-methyl-3-hydroxy-undecanoyl-ACP  (cytosol_0)
   Genes: kb|g.3028.peg.189

122. isohexadecanoyl-phosphatidate cytidylyltransferase, EC 2.7.7.41
   CTP + 1,2-diisohexadecanoyl-sn-glycerol 3-phosphate <=> PPi + CDP-1,2-diisohexadecanoylglycerol  (cytosol_0)
   Genes: kb|g.3028.peg.1134

123. isohexadecanoyl-CDPdiacylglycerol-serine O-phosphatidyltransferase, EC 2.7.8.8
   L-Serine + CDP-1,2-diisohexadecanoylglycerol => CMP + H+ + Diisohexadecanoylphosphatidylserine  (cytosol_0)
   Genes: kb|g.3028.peg.1191

124. isohexadecanoyl-phosphatidylserine decarboxylase, EC 4.1.1.65
   2 H+ + Diisohexadecanoylphosphatidylserine <=> CO2 + Diisohexadecanoylphosphatidylethanolamine  (cytosol_0)
   Genes: kb|g.3028.peg.1155

125. D-Glucose-6-phosphate ketol-isomerase, EC 5.3.1.9
   D-glucose-6-phosphate <=> D-fructose-6-phosphate  (cytosol_0)
   Genes: kb|g.3028.peg.1531

126. ATP:D-fructose 6-phosphotransferase, EC 2.7.1.1, 2.7.1.4
   ATP + D-Fructose <=> ADP + D-fructose-6-phosphate  (cytosol_0)
   Genes: kb|g.3028.peg.1467

127. NAD kinase (dTTP), EC 2.7.1.23
   NAD + TTP <=> NADP + dTDP  (cytosol_0)
   Genes: kb|g.3028.peg.27

128. Lysophospholipase L2 (2-acylglycerophosphoethanolamine, n-C14:1), EC 3.1.1.5
   H2O + 2-Acyl-sn-glycero-3-phosphoethanolamine tetradec-7-enoyl => H+ + Glycerophosphoethanolamine + tetradecenoate  (cytosol_0)
   Genes: kb|g.3028.peg.1423

129. FACOAL150(ISO), EC 6.2.1.3
   ATP + CoA + H+ + fa3 => PPi + AMP + fa3coa  (cytosol_0)
   Genes: (kb|g.3028.peg.925) or (kb|g.3028.peg.1470) or (kb|g.3028.peg.849) or (kb|g.3028.peg.31) or (kb|g.3028.peg.947)

130. rxn03931, EC 3.7.1.-
   H2O + DKDI => H+ + DKH  (cytosol_0)
   Genes: kb|g.3028.peg.639

131. Protein biosynthesis
   => Protein biosynthesis  (cytosol_0)
   Genes: (kb|g.3028.peg.1221) and (kb|g.3028.peg.67) and (kb|g.3028.peg.539) and (kb|g.3028.peg.246) and (kb|g.3028.peg.50) and (kb|g.3028.peg.275) and (kb|g.3028.peg.1012) and (kb|g.3028.peg.494) and (kb|g.3028.peg.597) and (kb|g.3028.peg.786) and (kb|g.3028.peg.348) and (kb|g.3028.peg.1454) and (kb|g.3028.peg.1185) and (kb|g.3028.peg.1106) and (kb|g.3028.peg.912) and (kb|g.3028.peg.1093) and (kb|g.3028.peg.655) and (kb|g.3028.peg.828) and (kb|g.3028.peg.353) and (kb|g.3028.peg.1410) and (kb|g.3028.peg.956) and (kb|g.3028.peg.696) and (kb|g.3028.peg.217) and unknown gene and (kb|g.3028.peg.558) and unknown gene and (kb|g.3028.peg.286) and (kb|g.3028.peg.1512) and (kb|g.3028.peg.1338) and (kb|g.3028.peg.1034) and (kb|g.3028.peg.688) and (kb|g.3028.peg.614) and (kb|g.3028.peg.1465) and (kb|g.3028.peg.524) and unknown gene and (kb|g.3028.peg.408) and (kb|g.3028.peg.642) and (kb|g.3028.peg.402) and (kb|g.3028.peg.548) and (kb|g.3028.peg.868) and (kb|g.3028.peg.149) and (kb|g.3028.peg.324) and unknown gene and (kb|g.3028.peg.113) and (kb|g.3028.peg.57) and (kb|g.3028.peg.248) and (kb|g.3028.peg.470) and (kb|g.3028.peg.541) and (kb|g.3028.peg.695) and (kb|g.3028.peg.613) and (kb|g.3028.peg.103) and (kb|g.3028.peg.538) and unknown gene and (kb|g.3028.peg.850) and (kb|g.3028.peg.1407) and (kb|g.3028.peg.623) and (kb|g.3028.peg.1054) and unknown gene and (kb|g.3028.peg.1317) and (kb|g.3028.peg.883) and (kb|g.3028.peg.271) and (kb|g.3028.peg.1154) and (kb|g.3028.peg.376) and (kb|g.3028.peg.977) and (kb|g.3028.peg.633) and unknown gene and (kb|g.3028.peg.1524) and (kb|g.3028.peg.1417) and (kb|g.3028.peg.754) and (kb|g.3028.peg.1382) and (kb|g.3028.peg.459) and (kb|g.3028.peg.697) and (kb|g.3028.peg.115) and (kb|g.3028.peg.317) and (kb|g.3028.peg.180) and (kb|g.3028.peg.497) and (kb|g.3028.peg.1384)

132. DNA replication
   => DNA replication  (cytosol_0)
   Genes: ((kb|g.3028.peg.84) or (kb|g.3028.peg.1398)) and (kb|g.3028.peg.1121) and (kb|g.3028.peg.1233) and unknown gene and (kb|g.3028.peg.1375) and (kb|g.3028.peg.1213) and ((kb|g.3028.peg.1394) or (kb|g.3028.peg.1175)) and (kb|g.3028.peg.1131) and (kb|g.3028.peg.992) and (kb|g.3028.peg.434) and unknown genes and (kb|g.3028.peg.308) and (kb|g.3028.peg.1031) and (kb|g.3028.peg.1457) and (kb|g.3028.peg.1578) and (kb|g.3028.peg.1124) and (kb|g.3028.peg.1389) and (kb|g.3028.peg.1513) and (kb|g.3028.peg.1300) and (kb|g.3028.peg.1112) and (kb|g.3028.peg.1478) and unknown gene

133. Lysophospholipase L2 (2-acylglycerophosphoglycerol, n-C14:1), EC 3.1.1.5
   H2O + 2-Acyl-sn-glycero-3-phosphoglycerol tetradec-7-enoyl => H+ + Glycerophosphoglycerol + tetradecenoate  (cytosol_0)
   Genes: kb|g.3028.peg.1423

134. Lysophospholipase L1 (2-acylglycerophosphoethanolamine, n-C18:0) (periplasm), EC 3.1.1.5
   H2O + H+ + L-2-Lysophosphatidylethanolamine => Glycerophosphoethanolamine + ocdca  (cytosol_0)
   Genes: kb|g.3028.peg.1423

135. CDP-diacylglycerol synthetase (n-C14:1), EC 2.7.7.41
   CTP + 1,2-ditetradec-7-enoyl-sn-glycerol 3-phosphate <=> PPi + CDP-1,2-ditetradec-7-enoylglycerol  (cytosol_0)
   Genes: kb|g.3028.peg.1134

136. Phosphatidylserine syntase (n-C14:1), EC 2.7.8.8
   L-Serine + CDP-1,2-ditetradec-7-enoylglycerol => CMP + H+ + phosphatidylserine ditetradec-7-enoyl  (cytosol_0)
   Genes: kb|g.3028.peg.1191

137. Phosphatidylserine decarboxylase (n-C14:1), EC 4.1.1.65
   2 H+ + phosphatidylserine ditetradec-7-enoyl <=> CO2 + phosphatidylethanolamine ditetradec-7-enoyl  (cytosol_0)
   Genes: kb|g.3028.peg.1155

138. CDP-diacylglycerol synthetase (n-C16:0), EC 2.7.7.41
   CTP + 1,2-dihexadecanoyl-sn-glycerol 3-phosphate <=> PPi + CDP-1,2-dihexadecanoylglycerol  (cytosol_0)
   Genes: kb|g.3028.peg.1134

139. Phosphatidylserine syntase (n-C16:0), EC 2.7.8.8
   L-Serine + CDP-1,2-dihexadecanoylglycerol => CMP + H+ + phosphatidylserine dihexadecanoyl  (cytosol_0)
   Genes: kb|g.3028.peg.1191

140. Phosphatidylserine decarboxylase (n-C16:0), EC 4.1.1.65
   2 H+ + phosphatidylserine dihexadecanoyl <=> CO2 + phosphatidylethanolamine dihexadecanoyl  (cytosol_0)
   Genes: kb|g.3028.peg.1155

141. PPTT, EC 2.5.1.-, 2.5.1.33
   Isopentenyldiphosphate + pendp => PPi + all-trans-Hexaprenyl diphosphate  (cytosol_0)
   Genes: kb|g.3028.peg.701

142. trans-hexaprenyltranstransferase, EC 2.5.1.-, 2.5.1.30
   Isopentenyldiphosphate + all-trans-Hexaprenyl diphosphate => PPi + all-trans-Heptaprenyl diphosphate  (cytosol_0)
   Genes: unknown gene and (kb|g.3028.peg.701)

143. rxn12008, EC 2.5.1.-
   Isopentenyldiphosphate + all-trans-Heptaprenyl diphosphate => PPi + Farnesylfarnesylgeraniol  (cytosol_0)
   Genes: unknown gene

144. 3-Hydroxyoctodecanoyl-ACP:NADP+ oxidoreductase, EC 1.1.1.0
   NADPH + H+ + 3-Oxooctodecanoyl-ACP <=> NADP + 3-Hydroxyoctodecanoyl-ACP  (cytosol_0)
   Genes: kb|g.3028.peg.189

145. CDP-diacylglycerol synthetase (n-C18:1), EC 2.7.7.41
   CTP + 1,2-dioctadec-11-enoyl-sn-glycerol 3-phosphate <=> PPi + CDP-1,2-dioctadec-11-enoylglycerol  (cytosol_0)
   Genes: kb|g.3028.peg.1134

146. Phosphatidylserine syntase (n-C18:1), EC 2.7.8.8
   L-Serine + CDP-1,2-dioctadec-11-enoylglycerol => CMP + H+ + phosphatidylserine dioctadec-11-enoyl  (cytosol_0)
   Genes: kb|g.3028.peg.1191

147. Phosphatidylserine decarboxylase (n-C18:1), EC 4.1.1.65
   2 H+ + phosphatidylserine dioctadec-11-enoyl <=> CO2 + phosphatidylethanolamine dioctadec-11-enoyl  (cytosol_0)
   Genes: kb|g.3028.peg.1155

148. 8-methyl-3-oxo-nonanoyl-ACP:NADP+ oxidoreductase, EC 1.1.1.0
   NADPH + H+ + 8-methyl-3-oxo-nonanoyl-ACP <=> NADP + 8-methyl-3-hydroxy-nonanoyl-ACP  (cytosol_0)
   Genes: kb|g.3028.peg.189

149. FACOAL160(ISO), EC 6.2.1.3
   ATP + CoA + H+ + fa6 => PPi + AMP + fa6coa  (cytosol_0)
   Genes: (kb|g.3028.peg.925) or (kb|g.3028.peg.1470) or (kb|g.3028.peg.849) or (kb|g.3028.peg.31) or (kb|g.3028.peg.947)

150. hydrogen peroxide reductase (thioredoxin), EC 1.11.1.-
   H2O2 + trdrd => 2 H2O + trdox  (cytosol_0)
   Genes: (kb|g.3028.peg.672) or (kb|g.3028.peg.181)

151. isotetradecanoyl-phosphatidate cytidylyltransferase, EC 2.7.7.41
   CTP + 1,2-diisotetradecanoyl-sn-glycerol 3-phosphate <=> PPi + CDP-1,2-diisotetradecanoylglycerol  (cytosol_0)
   Genes: kb|g.3028.peg.1134

152. isotetradecanoyl-CDPdiacylglycerol-serine O-phosphatidyltransferase, EC 2.7.8.8
   L-Serine + CDP-1,2-diisotetradecanoylglycerol => CMP + H+ + Diisotetradecanoylphosphatidylserine  (cytosol_0)
   Genes: kb|g.3028.peg.1191

153. isotetradecanoyl-phosphatidylserine decarboxylase, EC 4.1.1.65
   2 H+ + Diisotetradecanoylphosphatidylserine <=> CO2 + Diisotetradecanoylphosphatidylethanolamine  (cytosol_0)
   Genes: kb|g.3028.peg.1155

154. RNA transcription
   => RNA transcription  (cytosol_0)
   Genes: unknown gene and (kb|g.3028.peg.1081) and (kb|g.3028.peg.1325) and unknown gene and (kb|g.3028.peg.552) and (kb|g.3028.peg.1523) and (kb|g.3028.peg.852) and (kb|g.3028.peg.252) and (kb|g.3028.peg.145) and (kb|g.3028.peg.1504) and (kb|g.3028.peg.33) and (kb|g.3028.peg.170) and (kb|g.3028.peg.372)

155. Amylomaltase (maltohexaose), EC 2.4.1.25
   Maltose + Maltohexaose <=> D-Glucose + Maltoheptaose  (cytosol_0)
   Genes: kb|g.3028.peg.582

156. beta-glucosidase (methyl-alpha-D-glucoside), EC 3.2.1.21
   H2O + alpha-Methyl-D-glucoside <=> D-Glucose + Methanol  (cytosol_0)
   Genes: (kb|g.3028.peg.591) or (kb|g.3028.peg.792)

157. xylose isomerase, EC 5.3.1.5
   D-Glucose <=> D-Fructose  (cytosol_0)
   Genes: kb|g.3028.peg.678

158. beta-glucosidase, EC 3.2.1.21
   H2O + beta-Methylglucoside <=> D-Glucose + Methanol  (cytosol_0)
   Genes: (kb|g.3028.peg.591) or (kb|g.3028.peg.792)

159. FACOAL170(ISO), EC 6.2.1.3
   ATP + CoA + H+ + fa11 => PPi + AMP + fa11coa  (cytosol_0)
   Genes: (kb|g.3028.peg.925) or (kb|g.3028.peg.1470) or (kb|g.3028.peg.849) or (kb|g.3028.peg.31) or (kb|g.3028.peg.947)

160. L-Lactate dehydrogenase (ubiquinone), EC 1.1.2.3
   L-Lactate + Ubiquinone-8 => Pyruvate + Ubiquinol-8  (cytosol_0)
   Genes: kb|g.3028.peg.5

161. rxn05938, EC 1.2.7.1
   CO2 + Acetyl-CoA + H+ + Reducedferredoxin <=> CoA + Pyruvate + Oxidizedferredoxin  (cytosol_0)
   Genes: kb|g.3028.peg.1142

162. L-Lactate dehydrogenase (menaquinone), EC 1.1.2.3
   L-Lactate + Menaquinone 8 <=> Pyruvate + Menaquinol 8  (cytosol_0)
   Genes: kb|g.3028.peg.5

163. 12-methyl-3-oxo-tridecanoyl-ACP:NADP+ oxidoreductase, EC 1.1.1.0
   NADPH + H+ + 12-methyl-3-oxo-tridecanoyl-ACP <=> NADP + 12-methyl-3-hydroxy-tridecanoyl-ACP  (cytosol_0)
   Genes: kb|g.3028.peg.189

164. 14-methyl-3-oxo-pentadecanoyl-ACP:NADP+ oxidoreductase, EC 1.1.1.0
   NADPH + H+ + 14-methyl-3-oxo-pentadecanoyl-ACP <=> NADP + 14-methyl-3-hydroxy-pentadecanoyl-ACP  (cytosol_0)
   Genes: kb|g.3028.peg.189

165. CDP-diacylglycerol synthetase (n-C14:0), EC 2.7.7.41
   CTP + 1,2-ditetradecanoyl-sn-glycerol 3-phosphate <=> PPi + CDP-1,2-ditetradecanoylglycerol  (cytosol_0)
   Genes: kb|g.3028.peg.1134

166. Phosphatidylserine syntase (n-C14:0), EC 2.7.8.8
   L-Serine + CDP-1,2-ditetradecanoylglycerol => CMP + H+ + phosphatidylserine ditetradecanoyl  (cytosol_0)
   Genes: kb|g.3028.peg.1191

167. Phosphatidylserine decarboxylase (n-C14:0), EC 4.1.1.65
   2 H+ + phosphatidylserine ditetradecanoyl <=> CO2 + phosphatidylethanolamine ditetradecanoyl  (cytosol_0)
   Genes: kb|g.3028.peg.1155

168. FACOAL140(ISO), EC 6.2.1.3
   ATP + CoA + H+ + fa1 => PPi + AMP + fa1coa  (cytosol_0)
   Genes: (kb|g.3028.peg.925) or (kb|g.3028.peg.1470) or (kb|g.3028.peg.849) or (kb|g.3028.peg.31) or (kb|g.3028.peg.947)

169. 4-methyl-3-oxo-pentanoyl-ACP:NADP+ oxidoreductase, EC 1.1.1.0
   NADPH + H+ + 4-methyl-3-oxo-pentanoyl-ACP <=> NADP + 4-methyl-3-hydroxy-pentanoyl-ACP  (cytosol_0)
   Genes: kb|g.3028.peg.189

170. MECDPDH
   NADH + H+ + 2-C-methyl-D-erythritol2-4-cyclodiphosphate => H2O + NAD + 1-Hydroxy-2-methyl-2-butenyl 4-diphosphate  (cytosol_0)
   Genes: kb|g.3028.peg.1229

171. guanylate kinase (GMP:dATP)
   dATP + GMP <=> GDP + dADP  (cytosol_0)
   Genes: kb|g.3028.peg.604

172. FACOAL150(anteiso), EC 6.2.1.3
   ATP + CoA + H+ + fa4 => PPi + AMP + fa4coa  (cytosol_0)
   Genes: (kb|g.3028.peg.925) or (kb|g.3028.peg.1470) or (kb|g.3028.peg.849) or (kb|g.3028.peg.31) or (kb|g.3028.peg.947)

173. isopentadecanoyl-phosphatidate cytidylyltransferase, EC 2.7.7.41
   CTP + 1,2-diisopentadecanoyl-sn-glycerol 3-phosphate <=> PPi + CDP-1,2-diisopentadecanoylglycerol  (cytosol_0)
   Genes: kb|g.3028.peg.1134

174. isopentadecanoyl-CDPdiacylglycerol-serine O-phosphatidyltransferase, EC 2.7.8.8
   L-Serine + CDP-1,2-diisopentadecanoylglycerol => CMP + H+ + Diisopentadecanoylphosphatidylserine  (cytosol_0)
   Genes: kb|g.3028.peg.1191

175. isopentadecanoyl-phosphatidylserine decarboxylase, EC 4.1.1.65
   2 H+ + Diisopentadecanoylphosphatidylserine <=> CO2 + Diisopentadecanoylphosphatidylethanolamine  (cytosol_0)
   Genes: kb|g.3028.peg.1155

176. adenylate kinase (Inorganic triphosphate)
   AMP + H+ + Triphosphate <=> ADP + PPi  (cytosol_0)
   Genes: kb|g.3028.peg.635

177. FACOAL170(anteiso), EC 6.2.1.3
   ATP + CoA + H+ + fa12 => PPi + AMP + fa12coa  (cytosol_0)
   Genes: (kb|g.3028.peg.925) or (kb|g.3028.peg.1470) or (kb|g.3028.peg.849) or (kb|g.3028.peg.31) or (kb|g.3028.peg.947)

178. Lysophospholipase L2 (2-acylglycerophosphotidate, n-C14:1), EC 3.1.1.5
   H2O + 2-tetradec-7-enoyl-sn-glycerol 3-phosphate => H+ + Glycerol-3-phosphate + tetradecenoate  (cytosol_0)
   Genes: kb|g.3028.peg.1423

179. 3-Hydroxy-2-methylpropanoate:NAD+ oxidoreductase, EC 1.1.1.31
   NAD + 3-Hydroxyisobutyrate <=> NADH + H+ + 3-Oxo-2-methylpropanoate  (cytosol_0)
   Genes: kb|g.3028.peg.948

180. aminopeptidase
   H2O + gly-pro-L => Glycine + H+ + L-Proline  (cytosol_0)
   Genes: (kb|g.3028.peg.1269) or (kb|g.3028.peg.1400) or (kb|g.3028.peg.263)

181. aminopeptidase, EC 3.4.13.18
   H2O + Ala-Leu => L-Alanine + L-Leucine  (cytosol_0)
   Genes: (kb|g.3028.peg.1269) or (kb|g.3028.peg.1400) or (kb|g.3028.peg.263)

182. CDP-diacylglycerol synthetase (n-C12:0), EC 2.7.7.41
   CTP + 1,2-didodecanoyl-sn-glycerol 3-phosphate <=> PPi + CDP-1,2-didodecanoylglycerol  (cytosol_0)
   Genes: kb|g.3028.peg.1134

183. Phosphatidylserine syntase (n-C12:0), EC 2.7.8.8
   L-Serine + CDP-1,2-didodecanoylglycerol => CMP + H+ + phosphatidylserine didodecanoyl  (cytosol_0)
   Genes: kb|g.3028.peg.1191

184. Phosphatidylserine decarboxylase (n-C12:0), EC 4.1.1.65
   2 H+ + phosphatidylserine didodecanoyl <=> CO2 + phosphatidylethanolamine didodecanoyl  (cytosol_0)
   Genes: kb|g.3028.peg.1155

185. 6-methyl-3-oxo-heptanoyl-ACP:NADP+ oxidoreductase, EC 1.1.1.0
   NADPH + H+ + 6-methyl-3-oxo-heptanoyl-ACP <=> NADP + 6-methyl-3-hydroxy-heptanoyl-ACP  (cytosol_0)
   Genes: kb|g.3028.peg.189

186. Lysophospholipase L1 (2-acylglycerophosphotidate, n-C14:1) (periplasm), EC 3.1.1.5
   H2O + 1-tetradec-7-enoyl-sn-glycerol 3-phosphate => H+ + Glycerol-3-phosphate + tetradecenoate  (cytosol_0)
   Genes: kb|g.3028.peg.1423

187. anteisopentadecanoyl-phosphatidate cytidylyltransferase, EC 2.7.7.41
   CTP + 1,2-dianteisopentadecanoyl-sn-glycerol 3-phosphate <=> PPi + CDP-1,2-dianteisopentadecanoylglycerol  (cytosol_0)
   Genes: kb|g.3028.peg.1134

188. anteisopentadecanoyl-CDPdiacylglycerol-serine O-phosphatidyltransferase, EC 2.7.8.8
   L-Serine + CDP-1,2-dianteisopentadecanoylglycerol => CMP + H+ + Dianteisopentadecanoylphosphatidylserine  (cytosol_0)
   Genes: kb|g.3028.peg.1191

189. anteisopentadecanoyl-phosphatidylserine decarboxylase, EC 4.1.1.65
   2 H+ + Dianteisopentadecanoylphosphatidylserine <=> CO2 + Dianteisopentadecanoylphosphatidylethanolamine  (cytosol_0)
   Genes: kb|g.3028.peg.1155

190. CDP-diacylglycerol synthetase (n-C16:1), EC 2.7.7.41
   CTP + 1,2-dihexadec-9-enoyl-sn-glycerol 3-phosphate <=> PPi + CDP-1,2-dihexadec-9-enoylglycerol  (cytosol_0)
   Genes: kb|g.3028.peg.1134

191. Phosphatidylserine syntase (n-C16:1), EC 2.7.8.8
   L-Serine + CDP-1,2-dihexadec-9-enoylglycerol => CMP + H+ + phosphatidylserine dihexadec-9-enoyl  (cytosol_0)
   Genes: kb|g.3028.peg.1191

192. Phosphatidylserine decarboxylase (n-C16:1), EC 4.1.1.65
   2 H+ + phosphatidylserine dihexadec-9-enoyl <=> CO2 + phosphatidylethanolamine dihexadec-9enoyl  (cytosol_0)
   Genes: kb|g.3028.peg.1155

193. dihydroorotic acid (menaquinone-8), EC 1.3.3.1
   S-Dihydroorotate + Menaquinone 8 => Orotate + Menaquinol 8  (cytosol_0)
   Genes: (kb|g.3028.peg.1431) and (kb|g.3028.peg.1331)

194. (S)-2-methylbutanoyl-CoA:oxygen 2,3-oxidoreductase, EC 1.3.99.2
   O2 + 2 2-Methylbutyryl-CoA => 2 H2O + 2 Tiglyl-CoA  (cytosol_0)
   Genes: kb|g.3028.peg.1349

195. rxn04132
   H2O + 5-Hydroxyisourate => CO2 + (R)-Allantoin  (cytosol_0)
   Genes: unknown gene

196. rxn04133
   H2O + 5-Hydroxyisourate => CO2 + Allantoin  (cytosol_0)
   Genes: unknown gene

197. 2-octaprenylphenol hydroxylase
   O2 + 2 2-Octaprenylphenol => 2 2-Octaprenyl-6-hydroxyphenol  (cytosol_0)
   Genes: unknown gene

198. Precorrin 3A + Oxygen <=> Precorrin 3B
   Precorrin 3B => 0.5 O2 + Precorrin 3A  (cytosol_0)
   Genes: unknown gene

199. S-adenosylmethione:2-demthylmenaquinone methyltransferase (menaquinone 7)
   S-Adenosyl-homocysteine + H+ + Menaquinone 7 => S-Adenosyl-L-methionine + 2dmmq7  (cytosol_0)
   Genes: unknown gene

200. DHNAOT7
   NADH + CO2 + PPi + 2dmmq7 => NAD + 1-4-Dihydroxy-2-naphthoate + all-trans-Heptaprenyl diphosphate  (cytosol_0)
   Genes: unknown gene

201. 2-octaprenyl-6-methoxyphenol hydroxylase
   O2 + 2-Octaprenyl-6-methoxyphenol => H2O + 2-Octaprenyl-6-methoxy-1,4-benzoquinone  (cytosol_0)
   Genes: unknown gene

202. Adenosine 3',5'-bisphosphate 3'(2')-phosphohydrolase, EC 3.1.3.7
   H2O + Adenosine 3-5-bisphosphate => Phosphate + AMP + H+  (cytosol_0)
   Genes: unknown gene

203. CDP-glycerol:poly(glycerophosphate) glycerophosphotransferase, EC 2.7.8.12
   45 CDPglycerol + N-Acetyl-beta-D-mannosaminyl-1,4-N-acetyl-D- glucosaminyldiphosphoundecaprenol => 45 CMP + Prenol-45n teichoic acid  (cytosol_0)
   Genes: unknown gene

204. Poly(glycerol-phosphate) alpha-glucosyltransferase, EC 2.4.1.52
   45 UDP-glucose + Prenol-45n teichoic acid => 45 UDP + Prenol-45n teichoic acid-glucose substituted  (cytosol_0)
   Genes: unknown gene

205. D-alanine-poly(phosphoribitol) ligase, EC 6.1.1.13
   45 ATP + 45 D-Alanine + Prenol-45n teichoic acid => 45 PPi + 45 AMP + Prenol-45n teichoic acid-alanine substituted  (cytosol_0)
   Genes: unknown gene

206. cob(II)yrinic acid a,c-diamide reductase
   NAD + H+ + 2 Cob(I)yrinate diamide => NADH + 2 Cob(II)yrinate diamide  (cytosol_0)
   Genes: unknown gene

207. TECA4S
   H2O + 30 UDP-glucose + 30 UDP-N-acetyl-D-galactosamine => 30 UDP + 30 UMP + tcam  (cytosol_0)
   Genes: unknown gene

208. alpha-D-Glucose-1-phosphate:alpha-D-glucose-1-phosphate, EC 2.4.1.139
   2 Phosphate + 2 H+ + Maltose => H2O + 2 Glucose-1-phosphate  (cytosol_0)
   Genes: unknown gene

209. cpd00155 phosphorylase
   Phosphate + H+ + Glycogen <=> Glucose-1-phosphate + glycogen(n-1)  (cytosol_0)
   Genes: kb|g.3028.peg.1464

210. glycogen synthase (ADPGlc), EC 2.4.1.21
   ADPglucose + glycogen(n-1) <=> ADP + Glycogen  (cytosol_0)
   Genes: kb|g.3028.peg.1033

211. 10-methyl-3-oxo-dodecanoyl-ACP:NADP+ oxidoreductase, EC 1.1.1.0
   NADPH + H+ + 10-methyl-3-oxo-dodecanoyl-ACP <=> NADP + 10-methyl-3-hydroxy-dodecanoyl-ACP  (cytosol_0)
   Genes: kb|g.3028.peg.189

212. 10-methyl-3-hydroxy-dodecanoyl-ACP hydro-lyase, EC 4.2.1.0
   10-methyl-3-hydroxy-dodecanoyl-ACP => H2O + 10-methyl-trans-dodec-2-enoyl-ACP  (cytosol_0)
   Genes: unknown gene

213. 10-methyl-trans-dodec-2-enoyl-ACP:NADP+ oxidoreductase (A-specific), EC 1.3.1.0
   NADPH + H+ + 10-methyl-trans-dodec-2-enoyl-ACP => NADP + 10-methyl-dodecanoyl-ACP  (cytosol_0)
   Genes: unknown gene

214. 10-methyl-dodecanoyl-ACP:malonyl-[acyl-carrier-protein] C-acyltransferase (decarboxylating), EC 2.3.1.0
   H+ + Malonyl-acyl-carrierprotein- + 10-methyl-dodecanoyl-ACP => CO2 + ACP + 12-methyl-3-oxo-tetra-decanoyl-ACP  (cytosol_0)
   Genes: unknown gene

215. 3-methylbutanoyl-CoA:[acyl-carrier-protein] transferase, EC 2.3.1.0
   Isovaleryl-CoA + ACP => CoA + isovaleryl-ACP  (cytosol_0)
   Genes: unknown gene

216. 3-methylbutanoyl-ACP:malonyl-[acyl-carrier-protein] C-acyltransferase (decarboxylating), EC 2.3.1.0
   H+ + Malonyl-acyl-carrierprotein- + isovaleryl-ACP => CO2 + ACP + 5-methyl-3-oxo-hexanoyl-ACP  (cytosol_0)
   Genes: unknown gene

217. glycerol-3-phosphate acyltransferase (C18:0), EC 2.3.1.15
   ACP + 1-octadecanoyl-sn-glycerol 3-phosphate => Glycerol-3-phosphate + Octadecanoyl-ACP  (cytosol_0)
   Genes: unknown gene

218. C180SN
   8 H2O + 16 NADP + 7 CO2 + 7 ACP + Octadecanoyl-ACP => 16 NADPH + 23 H+ + Acetoacetyl-ACP + 7 Malonyl-acyl-carrierprotein-  (cytosol_0)
   Genes: unknown gene

219. 13-methyl-tetra-decanoyl-ACP:malonyl-[acyl-carrier-protein] C-acyltransferase (decarboxylating), EC 2.3.1.0
   H+ + Malonyl-acyl-carrierprotein- + 13-methyl-tetra-decanoyl-ACP => CO2 + ACP + 15-methyl-3-oxo-hexa-decanoyl-ACP  (cytosol_0)
   Genes: unknown gene

220. 2-methylbutanoyl-CoA:[acyl-carrier-protein] transferase, EC 2.3.1.0
   2-Methylbutyryl-CoA + ACP => CoA + 2-methylbutyryl-ACP  (cytosol_0)
   Genes: unknown gene

221. 4-methyl-3-oxo-hexanoyl-ACP:malonyl-[acyl-carrier-protein] C-acyltransferase (decarboxylating), EC 2.3.1.0
   H+ + Malonyl-acyl-carrierprotein- + 2-methylbutyryl-ACP => CO2 + ACP + 4-methyl-3-oxo-hexanoyl-ACP  (cytosol_0)
   Genes: unknown gene

222. 4-methyl-3-oxo-hexanoyl-ACP:NADP+ oxidoreductase, EC 1.1.1.0
   NADPH + H+ + 4-methyl-3-oxo-hexanoyl-ACP <=> NADP + 4-methyl-3-hydroxy-hexanoyl-ACP  (cytosol_0)
   Genes: kb|g.3028.peg.189

223. 4-methyl-3-hydroxy-hexanoyl-ACP hydro-lyase, EC 4.2.1.0
   4-methyl-3-hydroxy-hexanoyl-ACP => H2O + 4-methyl-trans-hex-2-enoyl-ACP  (cytosol_0)
   Genes: unknown gene

224. 4-methyl-trans-hex-2-enoyl-ACP:NADP+ oxidoreductase (A-specific), EC 1.3.1.0
   NADPH + H+ + 4-methyl-trans-hex-2-enoyl-ACP => NADP + 4-methyl-hexanoyl-ACP  (cytosol_0)
   Genes: unknown gene

225. 4-methyl-hexanoyl-ACP:malonyl-[acyl-carrier-protein] C-acyltransferase (decarboxylating), EC 2.3.1.0
   H+ + Malonyl-acyl-carrierprotein- + 4-methyl-hexanoyl-ACP => CO2 + ACP + 6-methyl-3-oxo-octanoyl-ACP  (cytosol_0)
   Genes: unknown gene

226. 6-methyl-3-oxo-octanoyl-ACP:NADP+ oxidoreductase, EC 1.1.1.0
   NADPH + H+ + 6-methyl-3-oxo-octanoyl-ACP <=> NADP + 6-methyl-3-hydroxy-octanoyl-ACP  (cytosol_0)
   Genes: kb|g.3028.peg.189

227. 6-methyl-3-hydroxy-octanoyl-ACP hydro-lyase, EC 4.2.1.0
   6-methyl-3-hydroxy-octanoyl-ACP => H2O + 6-methyl-trans-oct-2-enoyl-ACP  (cytosol_0)
   Genes: unknown gene

228. 6-methyl-trans-oct-2-enoyl-ACP:NADP+ oxidoreductase (A-specific), EC 1.3.1.0
   NADPH + H+ + 6-methyl-trans-oct-2-enoyl-ACP => NADP + 6-methyl-octanoyl-ACP  (cytosol_0)
   Genes: unknown gene

229. 6-methyl-octanoyl-ACP:malonyl-[acyl-carrier-protein] C-acyltransferase (decarboxylating), EC 2.3.1.0
   H+ + Malonyl-acyl-carrierprotein- + 6-methyl-octanoyl-ACP => CO2 + ACP + 8-methyl-3-oxo-decanoyl-ACP  (cytosol_0)
   Genes: unknown gene

230. 8-methyl-3-oxo-decanoyl-ACP:NADP+ oxidoreductase, EC 1.1.1.0
   NADPH + H+ + 8-methyl-3-oxo-decanoyl-ACP <=> NADP + 8-methyl-3-hydroxy-decanoyl-ACP  (cytosol_0)
   Genes: kb|g.3028.peg.189

231. 8-methyl-3-hydroxy-decanoyl-ACP hydro-lyase, EC 4.2.1.0
   8-methyl-3-hydroxy-decanoyl-ACP => H2O + 8-methyl-trans-dec-2-enoyl-ACP  (cytosol_0)
   Genes: unknown gene

232. 8-methyl-trans-dec-2-enoyl-ACP:NADP+ oxidoreductase (A-specific), EC 1.3.1.0
   NADPH + H+ + 8-methyl-trans-dec-2-enoyl-ACP => NADP + 8-methyl-decanoyl-ACP  (cytosol_0)
   Genes: unknown gene

233. 8-methyl-decanoyl-ACP:malonyl-[acyl-carrier-protein] C-acyltransferase (decarboxylating), EC 2.3.1.0
   H+ + Malonyl-acyl-carrierprotein- + 8-methyl-decanoyl-ACP => CO2 + ACP + 10-methyl-3-oxo-dodecanoyl-ACP  (cytosol_0)
   Genes: unknown gene

234. 15-methyl-3-oxo-hexa-decanoyl-ACP:NADP+ oxidoreductase, EC 1.1.1.0
   NADPH + H+ + 15-methyl-3-oxo-hexa-decanoyl-ACP <=> NADP + 15-methyl-3-hydroxy-hexa-decanoyl-ACP  (cytosol_0)
   Genes: kb|g.3028.peg.189

235. 15-methyl-3-hydroxy-hexa-decanoyl-ACP hydro-lyase, EC 4.2.1.0
   15-methyl-3-hydroxy-hexa-decanoyl-ACP => H2O + 15-methyl-trans-hexa-dec-2-enoyl-ACP  (cytosol_0)
   Genes: unknown gene

236. 15-methyl-trans-hexa-dec-2-enoyl-ACP:NADP+ oxidoreductase (A-specific), EC 1.3.1.0
   NADPH + H+ + 15-methyl-trans-hexa-dec-2-enoyl-ACP => NADP + 15-methyl-hexa-decanoyl-ACP  (cytosol_0)
   Genes: unknown gene

237. 15-methyl-hexa-decanoyl-ACP:[acyl-carrier-protein] transferase, EC 2.3.1.0
   CoA + 15-methyl-hexa-decanoyl-ACP => fa11coa + ACP  (cytosol_0)
   Genes: unknown gene

238. 12-methyl-tetra-decanoyl-ACP:malonyl-[acyl-carrier-protein] C-acyltransferase (decarboxylating), EC 2.3.1.0
   H+ + Malonyl-acyl-carrierprotein- + 12-methyl-tetra-decanoyl-ACP => CO2 + ACP + 14-methyl-3-oxo-hexa-decanoyl-ACP  (cytosol_0)
   Genes: unknown gene

239. 14-methyl-3-oxo-hexa-decanoyl-ACP:NADP+ oxidoreductase, EC 1.1.1.0
   NADPH + H+ + 14-methyl-3-oxo-hexa-decanoyl-ACP <=> NADP + 14-methyl-3-hydroxy-hexa-decanoyl-ACP  (cytosol_0)
   Genes: kb|g.3028.peg.189

240. 14-methyl-3-hydroxy-hexa-decanoyl-ACP hydro-lyase, EC 4.2.1.0
   14-methyl-3-hydroxy-hexa-decanoyl-ACP => H2O + 14-methyl-trans-hexa-dec-2-enoyl-ACP  (cytosol_0)
   Genes: unknown gene

241. 14-methyl-trans-hexa-dec-2-enoyl-ACP:NADP+ oxidoreductase (A-specific), EC 1.3.1.0
   NADPH + H+ + 14-methyl-trans-hexa-dec-2-enoyl-ACP => NADP + 14-methyl-hexa-decanoyl-ACP  (cytosol_0)
   Genes: unknown gene

242. 14-methyl-hexa-decanoyl-ACP:[acyl-carrier-protein] transferase, EC 2.3.1.0
   CoA + 14-methyl-hexa-decanoyl-ACP => fa12coa + ACP  (cytosol_0)
   Genes: unknown gene

243. 9-methyl-decanoyl-ACP:malonyl-[acyl-carrier-protein] C-acyltransferase (decarboxylating), EC 2.3.1.0
   H+ + Malonyl-acyl-carrierprotein- + 9-methyl-decanoyl-ACP => CO2 + ACP + 11-methyl-3-oxo-dodecanoyl-ACP  (cytosol_0)
   Genes: unknown gene

244. 11-methyl-3-oxo-dodecanoyl-ACP:NADP+ oxidoreductase, EC 1.1.1.0
   NADPH + H+ + 11-methyl-3-oxo-dodecanoyl-ACP <=> NADP + 11-methyl-3-hydroxy-dodecanoyl-ACP  (cytosol_0)
   Genes: kb|g.3028.peg.189

245. 11-methyl-3-hydroxy-dodecanoyl-ACP hydro-lyase, EC 4.2.1.0
   11-methyl-3-hydroxy-dodecanoyl-ACP => H2O + 11-methyl-trans-dodec-2-enoyl-ACP  (cytosol_0)
   Genes: unknown gene

246. 11-methyl-trans-dodec-2-enoyl-ACP:NADP+ oxidoreductase (A-specific), EC 1.3.1.0
   NADPH + H+ + 11-methyl-trans-dodec-2-enoyl-ACP => NADP + 11-methyl-dodecanoyl-ACP  (cytosol_0)
   Genes: unknown gene

247. 11-methyl-dodecanoyl-ACP:malonyl-[acyl-carrier-protein] C-acyltransferase (decarboxylating), EC 2.3.1.0
   H+ + Malonyl-acyl-carrierprotein- + 11-methyl-dodecanoyl-ACP => CO2 + ACP + 13-methyl-3-oxo-tetra-decanoyl-ACP  (cytosol_0)
   Genes: unknown gene

248. 13-methyl-3-oxo-tetra-decanoyl-ACP:NADP+ oxidoreductase, EC 1.1.1.0
   NADPH + H+ + 13-methyl-3-oxo-tetra-decanoyl-ACP <=> NADP + 13-methyl-3-hydroxy-tetra-decanoyl-ACP  (cytosol_0)
   Genes: kb|g.3028.peg.189

249. 13-methyl-3-hydroxy-tetra-decanoyl-ACP hydro-lyase, EC 4.2.1.0
   13-methyl-3-hydroxy-tetra-decanoyl-ACP => H2O + 13-methyl-trans-tetra-dec-2-enoyl-ACP  (cytosol_0)
   Genes: unknown gene

250. 13-methyl-trans-tetra-dec-2-enoyl-ACP:NAD+ oxidoreductase (A-specific), EC 1.3.1.0
   NADH + H+ + 13-methyl-trans-tetra-dec-2-enoyl-ACP => NAD + 13-methyl-tetra-decanoyl-ACP  (cytosol_0)
   Genes: unknown gene

251. 5-methyl-hexanoyl-ACP:malonyl-[acyl-carrier-protein] C-acyltransferase (decarboxylating), EC 2.3.1.0
   H+ + Malonyl-acyl-carrierprotein- + 5-methyl-hexanoyl-ACP => CO2 + ACP + 7-methyl-3-oxo-octanoyl-ACP  (cytosol_0)
   Genes: unknown gene

252. 7-methyl-3-oxo-octanoyl-ACP:NADP+ oxidoreductase, EC 1.1.1.0
   NADPH + H+ + 7-methyl-3-oxo-octanoyl-ACP <=> NADP + 7-methyl-3-hydroxy-octanoyl-ACP  (cytosol_0)
   Genes: kb|g.3028.peg.189

253. 7-methyl-3-hydroxy-octanoyl-ACP hydro-lyase, EC 4.2.1.0
   7-methyl-3-hydroxy-octanoyl-ACP => H2O + 7-methyl-trans-oct-2-enoyl-ACP  (cytosol_0)
   Genes: unknown gene

254. 7-methyl-trans-oct-2-enoyl-ACP:NADP+ oxidoreductase (A-specific), EC 1.3.1.0
   NADPH + H+ + 7-methyl-trans-oct-2-enoyl-ACP => NADP + 7-methyl-octanoyl-ACP  (cytosol_0)
   Genes: unknown gene

255. 7-methyl-octanoyl-ACP:malonyl-[acyl-carrier-protein] C-acyltransferase (decarboxylating), EC 2.3.1.0
   H+ + Malonyl-acyl-carrierprotein- + 7-methyl-octanoyl-ACP => CO2 + ACP + 9-methyl-3-oxo-decanoyl-ACP  (cytosol_0)
   Genes: unknown gene

256. 9-methyl-3-oxo-decanoyl-ACP:NADP+ oxidoreductase, EC 1.1.1.0
   NADPH + H+ + 9-methyl-3-oxo-decanoyl-ACP <=> NADP + 9-methyl-3-hydroxy-decanoyl-ACP  (cytosol_0)
   Genes: kb|g.3028.peg.189

257. 9-methyl-3-hydroxy-decanoyl-ACP hydro-lyase, EC 4.2.1.0
   9-methyl-3-hydroxy-decanoyl-ACP => H2O + 9-methyl-trans-dec-2-enoyl-ACP  (cytosol_0)
   Genes: unknown gene

258. 9-methyl-trans-dec-2-enoyl-ACP:NADP+ oxidoreductase (A-specific), EC 1.3.1.0
   NADPH + H+ + 9-methyl-trans-dec-2-enoyl-ACP => NADP + 9-methyl-decanoyl-ACP  (cytosol_0)
   Genes: unknown gene

259. 5-methyl-3-oxo-hexanoyl-ACP:NADP+ oxidoreductase, EC 1.1.1.0
   NADPH + H+ + 5-methyl-3-oxo-hexanoyl-ACP <=> NADP + 5-methyl-3-hydroxy-hexanoyl-ACP  (cytosol_0)
   Genes: kb|g.3028.peg.189

260. 5-methyl-3-hydroxy-hexanoyl-ACP hydro-lyase, EC 4.2.1.0
   5-methyl-3-hydroxy-hexanoyl-ACP => H2O + 5-methyl-trans-hex-2-enoyl-ACP  (cytosol_0)
   Genes: unknown gene

261. 5-methyl-trans-hex-2-enoyl-ACP:NADP+ oxidoreductase (A-specific), EC 1.3.1.0
   NADPH + H+ + 5-methyl-trans-hex-2-enoyl-ACP => NADP + 5-methyl-hexanoyl-ACP  (cytosol_0)
   Genes: unknown gene

262. 12-methyl-3-oxo-tetra-decanoyl-ACP:NADP+ oxidoreductase, EC 1.1.1.0
   NADPH + H+ + 12-methyl-3-oxo-tetra-decanoyl-ACP <=> NADP + 12-methyl-3-hydroxy-tetra-decanoyl-ACP  (cytosol_0)
   Genes: kb|g.3028.peg.189

263. 12-methyl-3-hydroxy-tetra-decanoyl-ACP hydro-lyase, EC 4.2.1.0
   12-methyl-3-hydroxy-tetra-decanoyl-ACP => H2O + 12-methyl-trans-tetra-dec-2-enoyl-ACP  (cytosol_0)
   Genes: unknown gene

264. 12-methyl-trans-tetra-dec-2-enoyl-ACP:NAD+ oxidoreductase (A-specific), EC 1.3.1.0
   NADH + H+ + 12-methyl-trans-tetra-dec-2-enoyl-ACP => NAD + 12-methyl-tetra-decanoyl-ACP  (cytosol_0)
   Genes: unknown gene

265. 12-methyl-trans-tetra-dec-2-enoyl-ACP:NADP+ oxidoreductase (A-specific), EC 1.3.1.0
   NADPH + H+ + 12-methyl-trans-tetra-dec-2-enoyl-ACP => NADP + 12-methyl-tetra-decanoyl-ACP  (cytosol_0)
   Genes: unknown gene